GFM_TBepimetabat3256_SEED_model (celawson87/reverseEcology): Thiamine metabolism
Organism: an organism or community that the file does not name
5 reactions and 4 genes.
The model file names no subsystems; reactions are grouped by the subsystem or pathway that their identifiers have in BiGG, VMH, KEGG or MetaCyc, so a group may be only a fragment of its pathway.

reaction | equation | compartment | EC | gene rule | PMID
rxn03909_c0: 1-Deoxy-D-xylulose-5-phosphate pyruvate-lyase (carboxylating) | Glyceraldehyde3-phosphate + H+ + Pyruvate → 1-deoxy-D-xylulose5-phosphate + CO2 | cytosol_0 | 2.2.1.7 | kb|g.236059.CDS.1510 | -
rxn07295_c0: glycine oxidase | Glycine → 3 H+ + Iminoglycine | cytosol_0 | 1.4.3.19 | kb|g.236059.CDS.1465 | -
rxn02484_c0: ATP:4-amino-5-hydroxymethyl-2-methylpyrimidine 5-phosphotransferase | ATP + Toxopyrimidine ⇌ 4-Amino-5-phosphomethyl-2-methylpyrimidine + ADP | cytosol_0 | 2.7.1.49 | kb|g.236059.CDS.597 | -
rxn03108_c0: ATP:4-amino-2-methyl-5-phosphomethylpyrimidine phosphotransferase | ATP + 4-Amino-5-phosphomethyl-2-methylpyrimidine ⇌ 4-Amino-2-methyl-5-diphosphomethylpyrimidine + ADP | cytosol_0 | 2.7.4.7 | kb|g.236059.CDS.597 | -
rxn00438_c0: ATP:thiamin-phosphate phosphotransferase | Thiamine phosphate + ATP ⇌ ADP + TPP | cytosol_0 | 2.7.4.16 | kb|g.236059.CDS.160 | -

Genes: kb|g.236059.CDS.1510, kb|g.236059.CDS.1465, kb|g.236059.CDS.597, kb|g.236059.CDS.160